One subsystem of AGORA2 Mycobacterium abscessus 3A 0810 R, a genome-scale metabolic model of Mycobacterium abscessus 3A 0810 R, version 2.01: 8 reactions and 35 genes.
Reactions are grouped by the subsystem they have in other AGORA2 strains.

1. acyl-CoA dehydrogenase (hexanoyl-CoA), EC 1.3.8.1
   H+ + trans-Hex-2-enoyl-CoA + NADH ⇌ Hexanoyl-CoA (n-C6:0CoA) + NAD+  (cytoplasm)
   Genes: HJ95_RS08055 or HJ95_RS22740 or HJ95_RS13860 or HJ95_RS07590 or HJ95_RS03475 or HJ95_RS10970
   MetaNetX MNXR413

2. Hydroxymethylglutaryl-CoA lyase, EC 4.1.3.4
   Hydroxymethylglutaryl-CoA → Acetoacetate + Acetyl-CoA  (cytoplasm)
   Genes: HJ95_RS03280 or HJ95_RS01960
   MetaNetX MNXR2984

3. malate decarboxylating oxidoreductase (decarboxylating), EC 1.1.1.83
   D-Malate + NAD+ → CO2 + NADH + Pyruvate  (cytoplasm)
   Genes: HJ95_RS03090 and HJ95_RS03090
   MetaNetX MNXR3382

4. acetoacetyl-CoA reductase reversible
   Acetoacetyl-CoA + H+ + NADPH → (S)-3-hydroxybutanoyl-CoA(4-) + NADP+  (cytoplasm)
   Genes: HJ95_RS21935 or HJ95_RS21930 or HJ95_RS02745 or HJ95_RS04685

5. (S)-3-Hydroxybutanoyl-coa[c] 3-epimerase, EC 5.1.2.3
   (S)-3-hydroxybutanoyl-CoA(4-) ⇌ (R)-3-hydroxybutanoyl-CoA(4-)  (cytoplasm)
   Genes: HJ95_RS21480
   MetaNetX MNXR6494

6. succinate-semialdehyde dehydrogenase (NAD), reversible, EC 1.2.1.16, 1.2.1.24
   H2O + NAD+ + Succinic semialdehyde ⇌ 2 H+ + NADH + Succinate  (cytoplasm)
   Genes: HJ95_RS08130 or HJ95_RS03545
   MetaNetX MNXR4909

7. acyl-CoA dehydrogenase (butanoyl-CoA), EC 1.3.8.1
   crotonoyl-CoA(4-) + H+ + NADH ⇌ Butanoyl-CoA + NAD+  (cytoplasm)
   Genes: HJ95_RS07590 or HJ95_RS03475 or HJ95_RS10970 or HJ95_RS13860 or HJ95_RS22740 or HJ95_RS08055 or HJ95_RS00750 or HJ95_RS15365 or HJ95_RS14435 or HJ95_RS10255 or HJ95_RS00215 or HJ95_RS07310 or HJ95_RS22735 or HJ95_RS09850 or HJ95_RS22745 or HJ95_RS13540 or HJ95_RS24335 or HJ95_RS07395 or HJ95_RS20405 or HJ95_RS16435 or HJ95_RS07595
   MetaNetX MNXR410

8. acyl-CoA dehydrogenase (butanoyl-CoA)
   Butanoyl-CoA + FAD → crotonoyl-CoA(4-) + FADH2  (cytoplasm)
   Genes: HJ95_RS15445 or HJ95_RS15345 or HJ95_RS02510 or HJ95_RS20390

Genes: HJ95_RS21480, HJ95_RS07590, HJ95_RS03475, HJ95_RS10970, HJ95_RS13860, HJ95_RS22740, HJ95_RS08055, HJ95_RS00750, HJ95_RS15365, HJ95_RS14435, HJ95_RS10255, HJ95_RS00215, HJ95_RS07310, HJ95_RS22735, HJ95_RS09850, HJ95_RS22745, HJ95_RS13540, HJ95_RS24335, HJ95_RS07395, HJ95_RS20405, HJ95_RS16435, HJ95_RS07595, HJ95_RS15445, HJ95_RS15345, HJ95_RS02510, HJ95_RS20390, HJ95_RS03280, HJ95_RS01960, HJ95_RS03090, HJ95_RS21935, HJ95_RS21930, HJ95_RS02745, HJ95_RS04685, HJ95_RS08130, HJ95_RS03545

Subsystem: Butanoate metabolism